AGORA2 Escherichia coli P0299438 11: Fatty acid oxidation
Organism: Escherichia coli P0299438 11
10 reactions and 7 genes.

1. acetyl-CoA C-acyltransferase (butanoyl-CoA) (r) (ACACT2r), EC 2.3.1.16
   Acetyl-CoA + Butanoyl-CoA <=> 3-Oxohexanoyl-CoA + Coenzyme A  (cytosol)
   Genes: (ECP029943811_RS12955 or ECP029943811_RS21325) or (ECP029943811_RS12955 or ECP029943811_RS15640 or ECP029943811_RS21325)
   MetaNetX MNXR343

2. acetyl-CoA C-acyltransferase (hexanoyl-CoA) (r) (ACACT3r), EC 2.3.1.16
   Acetyl-CoA + Hexanoyl-CoA (n-C6:0CoA) <=> 3-Oxooctanoyl-CoA + Coenzyme A  (cytosol)
   Genes: ECP029943811_RS12955 or ECP029943811_RS21325
   MetaNetX MNXR344

3. acetyl-CoA C-acyltransferase (octanoyl-CoA) (r) (ACACT4r), EC 2.3.1.16
   Acetyl-CoA + Octanoyl-CoA (n-C8:0CoA) <=> 3-Oxodecanoyl-CoA + Coenzyme A  (cytosol)
   Genes: ECP029943811_RS12955 or ECP029943811_RS21325
   MetaNetX MNXR345

4. acetyl-CoA C-acyltransferase (decanoyl-CoA) (r) (ACACT5r), EC 2.3.1.16
   Acetyl-CoA + Decanoyl-CoA (n-C10:0CoA) <=> 3-Oxododecanoyl-CoA + Coenzyme A  (cytosol)
   Genes: ECP029943811_RS21325 or ECP029943811_RS12955
   MetaNetX MNXR346

5. acetyl-CoA C-acyltransferase (dodecanoyl-CoA) (r) (ACACT6r), EC 2.3.1.16
   Acetyl-CoA + Dodecanoyl-CoA (n-C12:0CoA) <=> 3-Oxotetradecanoyl-CoA + Coenzyme A  (cytosol)
   Genes: ECP029943811_RS12955 or ECP029943811_RS21325
   MetaNetX MNXR347

6. acetyl-CoA C-acyltransferase (tetradecanoyl-CoA) (r) (ACACT7r), EC 2.3.1.16
   Acetyl-CoA + Tetradecanoyl-CoA (n-C14:0CoA) <=> 3-oxopalmitoyl-CoA(4-) + Coenzyme A  (cytosol)
   Genes: ECP029943811_RS12955 or ECP029943811_RS21325
   MetaNetX MNXR348

7. Acetyl Coenzyme A Acp Transacylase (ACOATA), EC 2.3.1.38
   acyl carrier protein + Acetyl-CoA <=> Acetyl-ACP + Coenzyme A  (cytosol)
   Genes: ECP029943811_RS06050 and ECP029943811_RS06070
   MetaNetX MNXR35617

8. Butyrobetainyl-CoA conversion to crotonobetainyl-CoA (BBTCOAOX)
   gamma-butyrobetainyl-CoA + Nicotinamide adenine dinucleotide <=> crotonobetainyl-CoA + proton + Nicotinamide adenine dinucleotide - reduced  (cytosol)

9. crotonobetainyl-CoA: carnitine CoA transferase (CRNCBCT), EC 2.8.3.21
   L-Carnitine + crotonobetainyl-CoA <=> L-Carnitinyl-CoA + crotonobetaine  (cytosol)
   Genes: ECP029943811_RS00175
   MetaNetX MNXR94174

10. Malonyl Coenzyme A-Acp Transacylase (MCOATA), EC 2.3.1.85
   acyl carrier protein + Malonyl-CoA <=> Coenzyme A + Malonyl-[acyl-carrier protein]  (cytosol)
   Genes: ECP029943811_RS06055
   MetaNetX MNXR35619